Isoquinoline alkaloid biosynthesis in Cyclobacterium marinum (strain ATCC 25205 / DSM 745)
Subsystem of Path2Models BMID000000140489, a genome-scale metabolic model of Cyclobacterium marinum (strain ATCC 25205 / DSM 745). It holds 2 reactions and 2 genes.
The model assigns no subsystems; reactions are grouped by the KEGG pathway of their KEGG reaction, so a group may be only a fragment of its pathway. Arrows are two-way because the pipeline did not curate directions.

1. L-tyrosine:2-oxoglutarate aminotransferase (MNXR32524_i), EC 2.6.1.1, 2.6.1.5, 2.6.1.57, 2.6.1.9
   2-oxoglutarate + L-tyrosine zwitterion <-> 3-(4-hydroxyphenyl)pyruvate + L-glutamate  (intracellular)
   Genes: Cycma_2159 or Cycma_4631

2. L-Tyrosine:oxygen oxidoreductase (deaminating) (MNXR14134_i), EC 1.4.3.2
   H(+) + H2O + dioxygen + L-tyrosine zwitterion <-> H(+) + NH4(+) + 3-(4-hydroxyphenyl)pyruvate + hydrogen peroxide  (intracellular)
   Genes: Cycma_2159 or Cycma_4631

Genes: Cycma_2159, Cycma_4631